L_helveticus_CNRZ32 (BioSystemsUM/lab_models): Glycine, serine and threonine metabolism
Organism: an organism or community that the file does not name
3 reactions and 3 genes.
The model file names no subsystems; reactions are grouped by the subsystem or pathway that their identifiers have in BiGG, VMH, KEGG or MetaCyc, so a group may be only a fragment of its pathway.

1. Threonine aldolase, EC 4.1.2.48, 4.1.2.5
   L-Threonine ⇌ Acetaldehyde + Glycine  (cytoplasm)
   Genes: LHE_RS22160

2. Threonine ammonia-lyase (serine), EC 4.3.1.15, 4.3.1.17, 4.3.1.19
   L-Serine → Ammonium + Pyruvate  (cytoplasm)
   Genes: sdaAA [LHE_RS19640]

3. Phosphoglycerate dehydrogenase, EC 1.1.1.95
   3-Phospho-D-glycerate + NAD+ ⇌ 3-Phosphohydroxypyruvate + H+ + NADH  (cytoplasm)
   Genes: LHE_RS19605

Genes: LHE_RS22160, sdaAA, LHE_RS19605